Butanoate metabolism - Sphingomonas sp. MS122
KEGG pathway spms00650
Organism: Sphingomonas sp. MS122 (Prokaryotes > Bacteria > Alphaproteobacteria > Sphingomonas)
The steps and any description are KEGG's general ones. This genome's genes are matched to them by orthology.
Only part of this genome's gene assignments is listed here.
Class: Metabolism > Carbohydrate metabolism

## Reactions
- Succinate <=> Fumarate. Quinone + Succinate <=> Hydroquinone + Fumarate (R02164, EC 1.3.5.1). Catalysed by succinate dehydrogenase flavoprotein subunit: sdhA (ACO227_01190); succinate dehydrogenase membrane anchor subunit: sdhD (ACO227_01185).
- Pyruvate => (S)-2-Acetolactate. (S)-2-Acetolactate + CO2 <=> 2 Pyruvate (R00226, EC 2.2.1.6). Catalysed by acetolactate synthase I/III small subunit: ilvN (ACO227_14920).
